Organism: Saccharomyces cerevisiae S288C
Source: YMDB

Proteins:
Probable 1-acyl-sn-glycerol-3-phosphate acyltransferase (SLC1, YDL052C, P33333); Glycerol-3-phosphate O-acyltransferase 1 (GPT1, YBL011W, P32784); Glycerol-3-phosphate O-acyltransferase 2 (GPT2, YKR067W, P36148); Lysophospholipid acyltransferase (ALE1, YOR175C, Q08548); CDP-diacylglycerol--glycerol-3-phosphate 3-phosphatidyltransferase (PGS1, YCL004W, P25578); Phosphatidate cytidylyltransferase (CDS1, YBR029C, P38221); Cardiolipin synthase (CRD1, YDL142C, Q07560); Lipase 5 (TGL5, YOR081C, Q12043); Lipase 4 (TGL4, YKR089C, P36165); Phosphatidylglycerophosphatase GEP4, mitochondrial (GEP4, YHR100C, P38812); Taz1p (N1NWI7); Cld1p (N1P9W4); Mitochondrial distribution and morphology protein 35 (MDM35, YKL053C-A, O60200); Mitochondrial distribution and morphology protein 10 (MDM10, YAL010C, P18409); Maintenance of mitochondrial morphology protein 1 (MMM1, YLL006W, P41800); Mitochondrial distribution and morphology protein 34 (MDM34, YGL219C, P53083); Phosphatidate cytidylyltransferase, mitochondrial (TAM41, YGR046W, P53230); Protein UPS1, mitochondrial (UPS1, YLR193C, Q05776); Lysophosphatidic acid:oleoyl-CoA acyltransferase 1 (LOA1, YPR139C, Q06508); Mitochondrial distribution and morphology protein 12 (MDM12, YOL009C, Q92328)

Metabolites:
Coenzyme A; Glycerol 3-phosphate; Pyrophosphate; LPA(16:0/0:0); Cytidine triphosphate; Palmityl-CoA; Dihydroxyacetone phosphate; Cytidine monophosphate; NADPH; NADP; hexadec-2-enoyl-CoA; palmitoyl-CoA; hydron; water; phosphate; PA(16:0/16:1(9Z)); CL(14:0/14:1(11Z)/20:1(11Z)/22:1(9Z)); 1-MLCL(0:0/16:0/16:0/16:0); 2-MLCL(16:0/16:0/16:0/0:0); CDP-DG(14:0/14:1(11Z)); CDP-DG(20:1(11Z)/22:1(9Z)); PA(14:0/14:1(11Z)); PGP(16:0/16:0); PG(16:0/16:0); Glycerone phosphate

Reactions of these enzymes among the pathway's metabolites:
1. PA(14:0/14:1(11Z)) + Hydrogen Ion + Cytidine triphosphate => Pyrophosphate + CDP-DG(14:0/14:1(11Z)); enzyme: Phosphatidate cytidylyltransferase (CDS1), Phosphatidate cytidylyltransferase, mitochondrial (TAM41)
2. CDP-DG(14:0/14:1(11Z)) + Glycerol 3-phosphate => PGP(16:0/16:0) + Hydrogen Ion + Cytidine monophosphate; enzyme: CDP-diacylglycerol--glycerol-3-phosphate 3-phosphatidyltransferase (PGS1)
3. PGP(16:0/16:0) + water => phosphate + PG(16:0/16:0); enzyme: Phosphatidylglycerophosphatase GEP4, mitochondrial (GEP4)
4. PG(16:0/16:0) + CDP-DG(20:1(11Z)/22:1(9Z)) => Cytidine monophosphate + Hydrogen Ion + CL(14:0/14:1(11Z)/20:1(11Z)/22:1(9Z)); enzyme: Cardiolipin synthase (CRD1)
5. CL(14:0/14:1(11Z)/20:1(11Z)/22:1(9Z)) => 1-MLCL(0:0/16:0/16:0/16:0); enzyme: Cld1p (N1P9W4)
6. 2-MLCL(16:0/16:0/16:0/0:0) => CL(14:0/14:1(11Z)/20:1(11Z)/22:1(9Z)); enzyme: Taz1p (N1NWI7)

Pathway: Cardiolipin Biosynthesis CL(14:0/14:1(11Z)/20:1(11Z)/22:1(9Z)) (PW008452)